Pentose and glucuronate interconversions in Roseburia sp. CAG:197
Subsystem of 1262943.0 (lanl/friendlyNets), a genome-scale metabolic model of Roseburia sp. CAG:197. It holds 3 reactions and 4 genes.
The model file names no subsystems; reactions are grouped by the subsystem or pathway that their identifiers have in BiGG, VMH, KEGG or MetaCyc, so a group may be only a fragment of its pathway.

1. UDP-glucose:NAD+ 6-oxidoreductase, EC 1.1.1.22
   2 NAD + H2O + UDP-glucose ⇌ 2 NADH + UDPglucuronate + 3 H+  (cytosol)
   Genes: CDA25567.1 or CDA25568.1

2. ATP:D-xylulose 5-phosphotransferase, EC 2.7.1.17
   D-Lyxulose + ATP → D-Xylulose5-phosphate + ADP + H+  (cytosol)
   Genes: CDA26107.1

3. L-Arabitol:NADP+ 1-oxidoreductase, EC 1.1.1.21
   L-Lyxitol + NADP ⇌ L-Arabinose + NADPH + H+  (cytosol)
   Genes: CDA26162.1

Genes: CDA25567.1, CDA25568.1, CDA26107.1, CDA26162.1